Biotin metabolism in Chlamydomonas reinhardtii
Subsystem of pso_input (HerbertYao/algal-pcFBA), a genome-scale metabolic model of Chlamydomonas reinhardtii. It holds 16 reactions and 16 genes.

1. Malonyl-CoA methyltransferase (MALCOAMT)
   S-Adenosyl-L-methionine + Malonyl-CoA → S-Adenosyl-L-homocysteine + H+ + malonyl-CoA methyl ester  (mitochondria)

2. 3-Oxo-glutaryl-[ACP] methyl ester synthase (OGMEACPS)
   Malonyl-[acyl-carrier protein] [mitochondria] + malonyl-CoA methyl ester [mitochondria] + 4.2735 enzyme_OGMEACPS → CO2 [mitochondria] + CoA [mitochondria] + H+ [mitochondria] + 3-Oxo-glutaryl-[acyl-carrier protein] methyl ester [mitochondria] + 4.2735 enzyme_OGMEACPS_rev
   Genes: Cre10.g438050.t1.1 or Cre17.g722150.t1.2 or Cre04.g216950.t1.2 or Cre07.g335300.t1.2 or (Cre11.g467723.t1.1 or Cre11.g467723.t2.1)

3. 3-Oxo-glutaryl-[ACP] methyl ester reductase (OGMEACPR)
   H+ [mitochondria] + NADPH [mitochondria] + 3-Oxo-glutaryl-[acyl-carrier protein] methyl ester [mitochondria] + 4.2735 enzyme_OGMEACPR → 3-Hydroxyglutaryl-[acyl-carrier protein] methyl ester [mitochondria] + NADP+ [mitochondria] + 4.2735 enzyme_OGMEACPR_rev
   Genes: Cre03.g172000.t1.2 or Cre03.g213313.t1.1 or Cre01.g047600.t1.2

4. 3-Oxo-glutaryl-[ACP] methyl ester dehydratase (OGMEACPD), EC 4.2.1.59
   3-Hydroxyglutaryl-[acyl-carrier protein] methyl ester [mitochondria] + 4.2735 enzyme_OGMEACPD → Enoylglutaryl-[acyl-carrier protein] methyl ester [mitochondria] + H2O [mitochondria] + 4.2735 enzyme_OGMEACPD_rev
   Genes: Cre03.g208050.t1.2

5. Enoylglutaryl-[ACP] methyl ester reductase (EGMEACPR), EC 1.3.1.10
   Enoylglutaryl-[acyl-carrier protein] methyl ester [mitochondria] + H+ [mitochondria] + NADPH [mitochondria] + 4.2735 enzyme_EGMEACPR → Glutaryl-[acyl-carrier protein] methyl ester [mitochondria] + NADP+ [mitochondria] + 4.2735 enzyme_EGMEACPR_rev
   Genes: Cre06.g294950.t1.1

6. 3-Oxo-pimeloyl-[ACP] methyl ester synthase (OPMEACPS)
   Glutaryl-[acyl-carrier protein] methyl ester [mitochondria] + Malonyl-[acyl-carrier protein] [mitochondria] + 4.2735 enzyme_OPMEACPS → acyl carrier protein [mitochondria] + CO2 [mitochondria] + 3-Oxo-pimeloyl-[acyl-carrier protein] methyl ester [mitochondria] + 4.2735 enzyme_OPMEACPS_rev
   Genes: Cre10.g438050.t1.1 or Cre17.g722150.t1.2 or Cre04.g216950.t1.2 or Cre07.g335300.t1.2 or (Cre11.g467723.t1.1 or Cre11.g467723.t2.1)

7. 3-Oxo-pimeloyl-[ACP] methyl ester reductase (OPMEACPR)
   H+ [mitochondria] + NADPH [mitochondria] + 3-Oxo-pimeloyl-[acyl-carrier protein] methyl ester [mitochondria] + 4.2735 enzyme_OPMEACPR → 3-Hydroxypimeloyl-[acyl-carrier protein] methyl ester [mitochondria] + NADP+ [mitochondria] + 4.2735 enzyme_OPMEACPR_rev
   Genes: Cre03.g172000.t1.2 or Cre03.g213313.t1.1 or Cre01.g047600.t1.2

8. 3-Oxo-pimeloyl-[ACP] methyl ester dehydratase (OPMEACPD), EC 4.2.1.59
   3-Hydroxypimeloyl-[acyl-carrier protein] methyl ester [mitochondria] + 4.2735 enzyme_OPMEACPD → Enoylpimeloyl-[acyl-carrier protein] methyl ester [mitochondria] + H2O [mitochondria] + 4.2735 enzyme_OPMEACPD_rev
   Genes: Cre03.g208050.t1.2

9. Enoylpimeloyl-[ACP] methyl ester reductase (EPMEACPR), EC 1.3.1.10
   Enoylpimeloyl-[acyl-carrier protein] methyl ester [mitochondria] + H+ [mitochondria] + NADPH [mitochondria] + 4.2735 enzyme_EPMEACPR → NADP+ [mitochondria] + Pimeloyl-[acyl-carrier protein] methyl ester [mitochondria] + 4.2735 enzyme_EPMEACPR_rev
   Genes: Cre06.g294950.t1.1

10. Pimeloyl-[ACP] methyl ester esterase (PMEACPE), EC 3.1.1.85
   H2O + Pimeloyl-[acyl-carrier protein] methyl ester → Methanol + Pimeloyl-[acyl-carrier protein]  (mitochondria)

11. 8-amino-7-oxononanoate synthase (AOXSr2), EC 2.3.1.47
   L-Alanine [mitochondria] + Pimeloyl-[acyl-carrier protein] [mitochondria] + 4.2735 enzyme_AOXSr2 → 8-Amino-7-oxononanoate [mitochondria] + acyl carrier protein [mitochondria] + CO2 [mitochondria] + 4.2735 enzyme_AOXSr2_rev
   Genes: Cre17.g733650.t1.1

12. adenosylmethionine-8-amino-7-oxononanoate transaminase (AMAOTr), EC 2.6.1.62
   8-Amino-7-oxononanoate [mitochondria] + S-Adenosyl-L-methionine [mitochondria] + H+ [mitochondria] + 4.2735 enzyme_AMAOTr ⇌ S-Adenosyl-4-methylthio-2-oxobutanoate [mitochondria] + 7,8-Diaminononanoate [mitochondria] + 4.2735 enzyme_AMAOTr_rev
   Genes: Cre06.g277200.t1.2

13. dethiobiotin synthase (DBTS), EC 6.3.3.3
   ATP + CO2 + 7,8-Diaminononanoate → ADP + Dethiobiotin + 3 H+ + Phosphate  (mitochondria)

14. Biotin synthase (BTS5)
   S-Adenosyl-L-methionine [mitochondria] + Dethiobiotin [mitochondria] + Sulfur [mitochondria] + 4.2735 enzyme_BTS5 → Biotin [mitochondria] + 5'-Deoxyadenosine [mitochondria] + H+ [mitochondria] + L-Methionine [mitochondria] + 4.2735 enzyme_BTS5_rev
   Genes: Cre06.g261150.t1.2

15. biotin:CoA ligase (AMP-forming) (BTNLm)
   ATP [mitochondria] + Biotin [mitochondria] + H+ [mitochondria] + 4.2735 enzyme_BTNLm → Biotinyl-5'-AMP [mitochondria] + Diphosphate [mitochondria] + 4.2735 enzyme_BTNLm_rev
   Genes: Cre12.g508852.t1.1 or Cre09.g406000.t1.1

16. biotin:CoA ligase (AMP-forming) (BTNLm2)
   Apo-[carboxylase] [mitochondria] + Biotinyl-5'-AMP [mitochondria] + 4.2735 enzyme_BTNLm2 → AMP [mitochondria] + Holo-[carboxylase] [mitochondria] + H+ [mitochondria] + 4.2735 enzyme_BTNLm2_rev
   Genes: Cre12.g508852.t1.1 or Cre09.g406000.t1.1